EMBL GEMs Staphylococcus simulans FDAARGOS 124, a genome-scale metabolic model of Staphylococcus simulans FDAARGOS 124: subsystems with one or two reactions
The model file names no subsystems; reactions are grouped by the subsystem or pathway that their identifiers have in BiGG, VMH, KEGG or MetaCyc, so a group may be only a fragment of its pathway.

Aromatic Compounds Degradation, B Ketoadipate pathway
- Succinyl-CoA + 3-Oxoadipate => 3-Oxoadipyl-CoA + Succinate in the cytosol. 3-oxoadipate CoA-transferase (EC 2.8.3.6), no gene assigned.

Benzoate degradation
- Coenzyme A + 3-Oxoadipyl-CoA => Acetyl-CoA + Succinyl-CoA in the cytosol. 3-oxoadipyl-CoA thiolase (EC 2.3.1.174), encoded by WP_002479722.1.

Carbohydrate Metabolism
- (S)-2-Acetolactate + H+ => CO2 + R Acetoin in the cytosol. Acetolactate decarboxylase (EC 4.1.1.5), encoded by budA [WP_031262481_1].

Vitamins & Cofactor Biosynthesis
- Acyl carrier protein + H2O => Apoprotein + H+ + Pantetheine 4'-phosphate in the cytosol. [acyl-carrier-protein] phosphodiesterase (EC 3.1.4.14), encoded by MUA87_RS02200 [WP_002479844_1].

Alternate Carbon, Butanediol Metabolism
- Coenzyme A + Nicotinamide adenine dinucleotide + R Acetoin => Acetaldehyde + Acetyl-CoA + H+ + Nicotinamide adenine dinucleotide - reduced in the cytosol. Acetoin dehydrogenase, encoded by WP_002480079.1 and WP_061055036.1 and WP_061055123.1 and WP_061055124.1.

Pyruvate Met
- Acetyl phosphate + H2O => Acetate + H+ + Phosphate in the cytosol. Acylphosphatase (2) (EC 3.6.1.7), encoded by MUA87_RS07070 [WP_002480918_1].

Nucleotides
- DAMP + DATP <=> 2 DADP in the cytosol. Adenylate kinase (d form), encoded by MUA87_RS03645 [WP_002479552_1].
- ATP + H+ + Sulfate => Adenosine 5'-phosphosulfate + Diphosphate in the cytosol. Sulfate adenylyltransferase (EC 2.7.7.4), encoded by WP_061054950.1.

Coenzymes and prosthetic groups
- 5-amino-1-(5-phospho-D-ribosyl)imidazole + H2O => 4-Amino-5-hydroxymethyl-2-methylpyrimidine + Glycolaldehyde + 0.5 O2 + Phosphate in the cytosol. 4 amino 5 hydroxymethyl 2 methylpyrimidine synthetase, encoded by thiC [WP_061054806_1].

Stickland Reaction
- 2-Oxoglutarate + D-Alanine <=> D-Glutamate + Pyruvate in the cytosol. D-alanine transaminase (EC 2.6.1.21), encoded by WP_002481224.1.

Glycerolipid metabolism
- D-Glyceraldehyde + H+ + Nicotinamide adenine dinucleotide phosphate - reduced => Glycerol + Nicotinamide adenine dinucleotide phosphate in the cytosol. Alcohol dehydrogenase  glycerol  NADP (EC 1.1.1.72), encoded by WP_060804699.1.
- ATP + Dihydroxyacetone => ADP + Dihydroxyacetone phosphate + H+ in the cytosol. Dihydroxyacetone kinase (EC 2.7.1.29), encoded by WP_061055193.1.

Sulfur metabolism
- Adenosine 5'-phosphosulfate + Reduced thioredoxin => AMP + 2 H+ + Sulfite + Oxidized thioredoxin in the cytosol. Adenosine 5'-phosphosulfate reductase; (EC 1.8.4.10), encoded by MUA87_RS12200 [WP_002480350_1].

ARG transport
- Ornithine [cytosol] + L-Arginine [extracellular space] <=> L-Arginine [cytosol] + Ornithine [extracellular space]. Arginine/ornithine antiporter, encoded by WP_061055208.1.

Glycine, serine and threonine metabolism
- Betaine aldehyde + H2O + Nicotinamide adenine dinucleotide => Glycine betaine + 2 H+ + Nicotinamide adenine dinucleotide - reduced in the cytosol. Betaine-aldehyde dehydrogenase (EC 1.2.1.8), encoded by WP_061055159.1.
- Glycine + H+ + Lipoylprotein => CO2 + S Aminomethyldihydrolipoylprotein in the cytosol. Glycine-cleavage complex (EC 1.4.4.2), encoded by WP_002481032.1 and WP_061054707.1.

Alternate Carbon and Nitrogen source, Amines and Polyamines Metabolism
- Betaine aldehyde + H2O + Nicotinamide adenine dinucleotide phosphate => Glycine betaine + 2 H+ + Nicotinamide adenine dinucleotide phosphate - reduced in the cytosol. Betaine-aldehyde dehydrogenase (EC 1.2.1.8), encoded by WP_061055159.1.

Starch and sucrose metabolism
- ATP + H2O + Cellobiose => ADP + D-Glucose 6-phosphate + D-Glucose + H+ in the cytosol. Beta-glucoside kinase, encoded by MUA87_RS00420 [WP_023014826_1].

Lipid & Cell Wall Metabolism
- H2O + 0.02 CDPdiacylglycerol (Saureus) => CMP + 2 H+ + 0.02 Phosphatidate (Saureus) in the cytosol. CDP-Diacylglycerol pyrophostatase (Saureus), no gene assigned.
- CTP + H+ + 0.02 Phosphatidate (Saureus) <=> Diphosphate + 0.02 CDPdiacylglycerol (Saureus) in the cytosol. CDP-Diacylglycerol synthetase (Saureus), encoded by MUA87_RS07835 [WP_002480699_1].

Cellulose Metabolism
- 2 H2O + Cellulose (n=6 repeating units) => 3 Cellobiose in the cytosol. Celluase, no gene assigned.

Nucleotide Metabolism
- ATP + Ammonium + UTP => ADP + CTP + 2 H+ + Phosphate in the cytosol. CTP synthase  NH3 (EC 6.3.4.2), encoded by pyrG [WP_002481807_1].
- H+ + H2O + 5-Methylcytosine <=> Ammonium + Thymine in the cytosol. 5-Methylcytosine aminohydrolase (EC 3.5.4.1), encoded by tadA [WP_002481354_1].

Riboflavin metabolism
- GTP + 3 H2O => Formate + 2 H+ + Diphosphate + 2 5 Diamino 6 hydroxy 4 5 phosphoribosylamino pyrimidine in the cytosol. GTP cyclohydrolase II, encoded by WP_002481241.1.
- H+ + H2O + 2 5 Diamino 6 hydroxy 4 5 phosphoribosylamino pyrimidine => 5-Amino-6-(5'-phosphoribosylamino)uracil + Ammonium in the cytosol. Diaminohydroxyphosphoribosylaminopyrimidine deaminase, encoded by WP_002481243.1.

Nucleotides and nucleic acids
- ATP + Deoxyinosine => ADP + DIMP in the cytosol. Deoxyinosine kinase, encoded by MUA87_RS11355 [WP_023015487_1].

Polyprenyl Metabolism
- Farnesyl diphosphate + 7 Isopentenyl diphosphate => 7 Diphosphate + All trans Decaprenyl diphosphate in the cytosol. Decaprenyl synthase (EC 2.5.1.91), no gene assigned.
- Isopentenyl diphosphate + All trans Decaprenyl diphosphate => Diphosphate + Undecaprenyl diphosphate in the cytosol. Undecaprenyl-diphosphate synthase, encoded by uppS [WP_002480698_1].

Methane metabolism
- Formate + Nicotinamide adenine dinucleotide => CO2 + Nicotinamide adenine dinucleotide - reduced in the cytosol. Formate dehydrogenase (EC 1.2.1.2), encoded by WP_002479644.1 and WP_061054659.1.

Energy Metabolism
- 2 Fe3+ [extracellular space] + Ubiquinol [cytosol] => 2 Fe2+ [extracellular space] + 2 H+ [extracellular space] + Ubiquinone [cytosol]. Quinon:iron(III) oxidoreductase, no gene assigned.

Membrane bioenergetics
- FMN + H+ + Nicotinamide adenine dinucleotide phosphate - reduced => Nicotinamide adenine dinucleotide phosphate + Flavin mononucleotide reduced in the cytosol. FMN reductase  NADPH dependent, encoded by nfsA [WP_002480335_1].

Carbohydrates and related molecules
- H2O + Formamide => Formate + Ammonium in the cytosol. FORAMD (EC 3.5.1.49), no gene assigned.

Respiratory chain
- Nicotinamide adenine dinucleotide phosphate + Reduced ferredoxin <=> H+ + Nicotinamide adenine dinucleotide phosphate - reduced + Oxidized ferredoxin in the cytosol. FRDO (EC 1.18.1.2), no gene assigned.

One carbon pool by folate
- 5,6,7,8-Tetrahydrofolate + S Aminomethyldihydrolipoylprotein => 5,10-Methylenetetrahydrofolate + Ammonium + Dihydrolipolprotein in the cytosol. Glycine cleavage complex (EC 2.1.2.10), encoded by WP_002481033.1 and gcvH [WP_002481590_1].

Putative Transporters
- 4-Aminobutanoate [cytosol] + L-Glutamate [extracellular space] <=> L-Glutamate [cytosol] + 4-Aminobutanoate [extracellular space]. 4-aminobutyrate/glutamate antiport, no gene assigned.
- 3-hydroxycinnamic acid [extracellular space] + H+ [extracellular space] <=> 3-hydroxycinnamic acid [cytosol] + H+ [cytosol]. 3-hydroxycinnamic acid transport via proton symport, reversible, no gene assigned.

Glutathione metabolism
- 2 Reduced glutathione + Hydrogen peroxide => Oxidized glutathione + 2 H2O in the cytosol. Glutathione peridoxase (EC 1.11.1.9), encoded by MUA87_RS07535 [WP_002480822_1].

Tyrosine metabolism
- 2-Hydroxyhepta-2-4-dienedioate <=> 2-Oxohept-3-ene-1,7-dioate in the cytosol. 2-hydroxyhepta-2,4-diene-1,7-dioate isomerase, encoded by MUA87_RS09465 [WP_002481875_1].

Lipids
- Acetyl-CoA + 17 H+ + 6 Malonyl-CoA + 12 Nicotinamide adenine dinucleotide phosphate - reduced => 6 CO2 + 7 Coenzyme A + 5 H2O + 12 Nicotinamide adenine dinucleotide phosphate + Tetradecanoate (n-C14:0) in the cytosol. B-ketoacyl synthetase (n-C14:0) (EC 2.3.1.41), encoded by fabF [WP_002481937_1] and MUA87_RS09425 [WP_023015800_1].

Fatty acid elongation
- Acetyl-CoA + 20 H+ + 7 Malonyl-CoA + 14 Nicotinamide adenine dinucleotide phosphate - reduced => 7 CO2 + 8 Coenzyme A + 6 H2O + Hexadecanoate (n-C16:0) + 14 Nicotinamide adenine dinucleotide phosphate in the cytosol. B-ketoacyl synthetase (palmitate, n-C16:0) (EC 2.3.1.85), encoded by fabF [WP_002481937_1] and MUA87_RS09425 [WP_023015800_1].

ATP-driven transport
- ATP [cytosol] + H2O [cytosol] + L-Lysine [extracellular space] => ADP [cytosol] + H+ [cytosol] + L-Lysine [cytosol] + Phosphate [cytosol]. L-lysine transport via ABC system (EC 3.6.3.21), encoded by WP_002480841.1 or MUA87_RS05875 [WP_002481158_1].

Inositol phosphate metabolism
- D-Glucose 6-phosphate => 1D-myo-Inositol 1-phosphate in the cytosol. Myo Inositol 1 phosphate synthase (EC 5.5.1.4), no gene assigned.

Wood Ljungadhl Pathway
- H+ + 5,10-Methylenetetrahydrofolate + 2 Nicotinamide adenine dinucleotide - reduced + Ferredoxin (oxidized form 4:2) <=> 5-Methyltetrahydrofolate + 2 Nicotinamide adenine dinucleotide + Ferredoxin (reduced form 4:2) in the cytosol. 5,10-methylenetetrahydrofolate reductase (Ferredoxin) Electron bifurcating, no gene assigned.

Nicotinate and nicotinamide metabolism
- H+ + Nicotinate + 5-Phospho-alpha-D-ribose 1-diphosphate => Nicotinate D-ribonucleotide + Diphosphate in the cytosol. NAPRTase (EC 2.4.2.11), encoded by WP_002481689.1.

Channel-type facilitator
- Nitrite [cytosol] => Nitrite [extracellular space]. Nitrite transport, extracellular, encoded by MUA87_RS00825 [WP_061055093_1].

NAD Metabolism
- H2O + NMN => Phosphate + N Ribosylnicotinamide C11H15N2O5 in the cytosol. Nicotinamide ribonucleotide phosphohydrolase (EC 3.1.3.5), encoded by WP_061054940.1.
- Phosphate + N Ribosylnicotinamide C11H15N2O5 <=> H+ + Nicotinamide + Alpha-D-Ribose 1-phosphate in the cytosol. Purine nucleoside phosphorylase (EC 2.4.2.1), no gene assigned.

Biomass and maintenance functions
- ATP + H2O => ADP + H+ + Phosphate in the cytosol. Nucleoside-triphosphatase (ATP) (EC 3.6.4.9), encoded by rsgA [WP_002480655_1] or dnaK [WP_002481075_1] or WP_002481926.1.
- ATP + H2O => ADP + H+ + Phosphate in the cytosol. ATP maintenance requirement (EC 3.6.1.15, 3.6.1.3, 3.6.1.5), spontaneous (no gene).

Nitrite metabolism
- Nitrate + Reduced thioredoxin => H2O + Nitrite + Oxidized thioredoxin in the cytosol. NTRARz, encoded by ahpC [WP_002480333_1].

ORN transport
- ATP [cytosol] + H2O [cytosol] + Ornithine [extracellular space] => ADP [cytosol] + H+ [cytosol] + Ornithine [cytosol] + Phosphate [cytosol]. Ornithine transport via ABC system (EC 3.6.3.21), encoded by MUA87_RS02665 [WP_002479746_1] and MUA87_RS02655 [WP_002479748_1] and MUA87_RS02660 [WP_023015074_1].

Central Metabolism
- ATP + Phosphate + Pyruvate => AMP + H+ + Phosphoenolpyruvate + Diphosphate in the cytosol. Pyruvate,phosphate dikinase. (EC 2.7.9.1), encoded by WP_002479529.1.

Respiration
- ATP + Diphosphate => ADP + Inorganic triphosphate in the cytosol. Polyphosphate kinase, encoded by WP_002479785.1 or WP_061055239.1.
- ATP + Phosphate => ADP + Diphosphate in the cytosol. Polyphosphate kinase, encoded by WP_061055239.1.

Raffinose Metabolism
- H2O + Raffinose => D-Fructose + Melibiose in the cytosol. Raffinose hydrolyzing enzyme (EC 3.2.1.26), encoded by WP_002480846.1.

Pentose and glucuronate interconversions
- H+ [extracellular space] + Ribitol [extracellular space] => H+ [cytosol] + Ribitol [cytosol]. Ribitol transport in via proton symporter, encoded by WP_061055202.1.
- Nicotinamide adenine dinucleotide + Ribitol <=> H+ + Nicotinamide adenine dinucleotide - reduced + D-Ribulose in the cytosol. Ribitol dehydrogenase (EC 1.1.1.56), encoded by WP_061055139.1.

Fructose and mannose metabolism
- Nicotinamide adenine dinucleotide + D-Sorbitol => D-Fructose + H+ + Nicotinamide adenine dinucleotide - reduced in the cytosol. D sorbitol dehydrogenase  D fructose producing (EC 1.1.1.15), encoded by WP_061055080.1.

Secondary transporters
- H+ [extracellular space] + D-Sorbitol [extracellular space] => H+ [cytosol] + D-Sorbitol [cytosol]. D sorbitol transport in via proton symport, encoded by WP_002479888.1.

FUM transport
- Succinate [cytosol] + Fumarate [extracellular space] <=> Fumarate [cytosol] + Succinate [extracellular space]. Succinate:fumarate antiporter, encoded by WP_061055148.1.

Cofactor and Prosthetic Group Metabolism
- Hydrogen peroxide + Reduced thioredoxin => 2 H2O + Oxidized thioredoxin in the cytosol. Hydrogen peroxide reductase (thioredoxin) (EC 1.11.1.16), encoded by (ahpC [WP_002480333_1] and WP_002481588.1) or (trxA [WP_002480567_1] and bcp [WP_002481640_1]).

Glycine, serine, alanine, and threonine metabolism
- L-Threonine => Acetaldehyde + Glycine in the cytosol. Threonine aldolase (EC 4.1.2.5), encoded by MUA87_RS04590 [WP_002481714_1].

Thiamine metabolism
- H2O + Thiamin => 4-Amino-5-hydroxymethyl-2-methylpyrimidine + 4-Methyl-5-(2-hydroxyethyl)-thiazole + H+ in the cytosol. Thiaminase (EC 3.5.99.2), encoded by tenA [WP_002480059_1] or WP_061054646.1.

Tryptophan metabolism
- 2-Oxoglutarate + L-Tryptophan <=> L-Glutamate + Indolepyruvate in the cytosol. Tryptophan transaminase (EC 2.6.1.27), encoded by WP_002480895.1.

Aminosugar metabolism
- H2O + UDP-N-acetyl-D-glucosamine => N-Acetyl-D-mannosamine + H+ + UDP in the cytosol. UDP-N-acetyl-D-glucosamine 2-epimerase (Hydrolysis) (EC 5.1.3.7), encoded by WP_002481791.1.

UREA CYCLE
- 2 H+ + H2O + Urea => CO2 + 2 Ammonium in the cytosol. Urease (EC 3.5.1.5), encoded by WP_002479619.1 and ureC [WP_002479621_1] and WP_002479622.1 and MUA87_RS03285 [WP_002479623_1] and WP_002479624.1 and WP_002479625.1 and WP_057509904.1.